One subsystem of 16bestgem Thalassiosira pseudonana, a genome-scale metabolic model of Thalassiosira pseudonana: 5 reactions and 16 genes.

- D-glycerate + ATP -> H+ + 2-phospho-D-glycerate + ADP in the cytosol. glycerate kinase, encoded by THAPSDRAFT_261750.
- 2-phospho-D-glycerate <-> phosphoenolpyruvate + H2O in the cytosol. enolase, encoded by (THAPSDRAFT_40391) or (THAPSDRAFT_40771) or (THAPSDRAFT_40391 and THAPSDRAFT_40771) or (THAPS_35684).
- H+ + phosphoenolpyruvate + ADP -> pyruvate + ATP in the cytosol. pyruvate kinase, encoded by (THAPSDRAFT_4875) or (THAPSDRAFT_24770) or (THAPSDRAFT_31810) or (THAPSDRAFT_22345 and THAPSDRAFT_40393) or (THAPSDRAFT_31810 and THAPSDRAFT_264583) or (THAPSDRAFT_264583) or (THAPSDRAFT_11739) or (THAPSDRAFT_22345) or (THAPSDRAFT_40393).
- pyruvate + CoA + 2 an oxidized ferredoxin [iron-sulfur] cluster <-> acetyl-CoA + CO2 + 2 a reduced ferredoxin [iron-sulfur] cluster + H+ in the cytosol. pyruvate oxidoreductase, encoded by THAPSDRAFT_31316.
- D-glucono-1,5-lactone + H2O -> H+ + D-gluconate in the cytosol. D-Glucono-1,5-lactone lactonohydrolase, encoded by (THAPSDRAFT_21332) or (THAPSDRAFT_3611) or (THAPS_7230) or (THAPSDRAFT_4338).

Genes: THAPSDRAFT_40391, THAPSDRAFT_40771, THAPS_35684, THAPSDRAFT_261750, THAPSDRAFT_21332, THAPSDRAFT_3611, THAPS_7230, THAPSDRAFT_4338, THAPSDRAFT_4875, THAPSDRAFT_24770, THAPSDRAFT_31810, THAPSDRAFT_22345, THAPSDRAFT_40393, THAPSDRAFT_264583, THAPSDRAFT_11739, THAPSDRAFT_31316

Subsystem: Entner-Doudoroff pathway II (non-phosphorylative)